Cholesterol metabolism in Enterococcus faecium UAA1024
Subsystem of AGORA2 Enterococcus faecium UAA1024, a genome-scale metabolic model of Enterococcus faecium UAA1024, version 2.01. It holds 4 reactions and 4 genes.

reaction | equation | compartment | EC | gene rule | PMID
Dimethylallyltranstransferase | Dimethylallyl diphosphate + Isopentenyl diphosphate → Geranyl diphosphate + Diphosphate | cytosol | 2.5.1.1 | U9W_RS03900 and unknown genes | -
Geranyltranstransferase | Geranyl diphosphate + Isopentenyl diphosphate → Farnesyl diphosphate + Diphosphate | cytosol | 2.5.1.10 | unknown gene and U9W_RS03900 and unknown genes | -
Farnesyltranstransferase | Farnesyl diphosphate + Isopentenyl diphosphate → 2-trans,6-trans,10-trans-geranylgeranyl diphosphate(3-) + Diphosphate | cytosol | 2.5.1.29 | U9W_RS05495 or U9W_RS05500 | -
Farnesyltranstransferase (Trans, Trans, Cis-Geranylgeranyl Diphosphate-Generating) | Farnesyl diphosphate + Isopentenyl diphosphate → Diphosphate + trans,trans,cis-Geranylgeranyl diphosphate | cytosol | 2.5.1.- | U9W_RS10680 | -